A KEGG organism pathway
Organism: Ochrobactrum sp. EEELCW01 (Prokaryotes > Bacteria > Alphaproteobacteria > Ochrobactrum)
Derived from the reference map by orthology, which does not show that the pathway is active here.
Only part of this genome's gene assignments is listed here.

Reactions
4-Amino-2-methyl-5-(phosphooxymethyl)pyrimidine => 4-Amino-5-hydroxymethyl-2-methylpyrimidine diphosphate. ATP + 4-Amino-2-methyl-5-(phosphooxymethyl)pyrimidine <=> ADP + 4-Amino-5-hydroxymethyl-2-methylpyrimidine diphosphate (R04509, EC 2.7.4.7). Catalysed by hydroxymethylpyrimidine/phosphomethylpyrimidine kinase: thiD (GTN27_01140).
4-Amino-5-hydroxymethyl-2-methylpyrimidine => 4-Amino-2-methyl-5-(phosphooxymethyl)pyrimidine. ATP + 4-Amino-5-hydroxymethyl-2-methylpyrimidine <=> ADP + 4-Amino-2-methyl-5-(phosphooxymethyl)pyrimidine (R03471, EC 2.7.1.49). Catalysed by hydroxymethylpyrimidine/phosphomethylpyrimidine kinase: thiD.
Thiamine => 4-Amino-5-hydroxymethyl-2-methylpyrimidine + 5-(2-Hydroxyethyl)-4-methylthiazole. Thiamine + H2O <=> 4-Amino-5-hydroxymethyl-2-methylpyrimidine + 5-(2-Hydroxyethyl)-4-methylthiazole + H+ (R02133, EC 3.5.99.2). Catalysed by thiaminase (transcriptional activator TenA): tenA (GTN27_01110).
4-Amino-5-aminomethyl-2-methylpyrimidine => 4-Amino-5-hydroxymethyl-2-methylpyrimidine. 4-Amino-5-aminomethyl-2-methylpyrimidine + H2O <=> 4-Amino-5-hydroxymethyl-2-methylpyrimidine + Ammonia (R09993, EC 3.5.99.2). Catalysed by thiaminase (transcriptional activator TenA): tenA.

Name of this pathway: Thiamine metabolism - Ochrobactrum sp. EEELCW01
KEGG pathway ocl00730
Class: Metabolism > Metabolism of cofactors and vitamins
